adenosine ribonucleotides de novo biosynthesis in Flagellimonas algicola
Subsystem of Allomuricauda_algicola (AuReMe/HoloInteract), a genome-scale metabolic model of Flagellimonas algicola. It holds 3 reactions and 4 genes.

reaction | equation | compartment | EC | gene rule | PMID
adenylate kinase | ATP + AMP <=> 2 ADP | cytosol | - | FGG15_RS08700 | -
adenylosuccinate synthase | IMP + L-aspartate + GTP => N6-(1,2-dicarboxyethyl)AMP + phosphate + GDP + 2 H+ | cytosol | - | FGG15_RS06065 | -
adenylosuccinate lyase | N6-(1,2-dicarboxyethyl)AMP => AMP + fumarate | cytosol | - | (FGG15_RS04865) or (FGG15_RS04870) | -

Genes: FGG15_RS08700, FGG15_RS06065, FGG15_RS04865, FGG15_RS04870